AGORA2 Bacteroides ovatus SD CMC 3f: Plant polysaccharide degradation
Organism: Bacteroides ovatus SD CMC 3f
21 reactions and 7 genes.

1. Alginate degradation, assumed extracellular, periplasmatic
   Alginic acid, polymer of (LGulA)3 (ManA)3 + 6 H2O => 3 L-Guluronic acid + 6 H+ + 3 D-Mannuronic acid  (periplasm)

2. arabinotriose arabinosidase, periplasmatic
   Arabinotriose + 2 H2O => 3 L-arabinose  (periplasm)

3. Arabinan degradation, extracellular, periplasmatic
   Arabinan + 100 H2O => 97 L-arabinose + D-Galactose + 2 D-Galacturonate + L-Rhamnose  (periplasm)

4. Arabinogalactan degradation by beta-galactosidase, endo-arabinofuranosidase and beta-glucuronidase, extracellular/periplasmatic,... <Preview truncated at 128 characters>
   Larch arabinogalactan + 659 H2O => 92 L-arabinose + 552 D-Galactose + 15 D-glucuronate + 15 H+  (periplasm)

5. Arabinoxylan degradation, gut microbiota specific, periplasmatic
   Arabinoxylan + 53 H2O => 18 L-arabinose + 3 D-Galactose + 3 D-glucose + 30 aldehydo-D-xylose  (periplasm)

6. beta-glucan degradation, assumed extracellular, periplasmatic
   beta-glucans + 199999 H2O => 200000 D-glucose  (periplasm)

7. alpha-dextrin endo-1,6-alpha-glucosidase/ pullulanase, periplasmatic
   Dextran 40, 1,6-alpha-D-Glucan + 40 H2O => 40 Maltose  (periplasm)

8. Galactomannan degradation, assumed extracellular, periplasmatic
   Carob galactomannan + 999 H2O => 220 D-Galactose + 780 D-Mannose  (periplasm)

9. Glucomannan degradation, assumed extracellular, periplasmatic
   Konjac glucomannan + 428 H2O => 286 D-Galactose + 143 D-glucose  (periplasm)

10. Homogalacturonan degradation (citrus HG, 100 residues), periplasmatic
   100 H2O + Homogalacturonan, 100 galacturonate residues. Assumed to be methylated/ acetylated in every 5th residue. Citrus HG consists of 7... <Preview truncated at 128 characters> => 20 Acetate + 100 D-Galacturonate + 20 methanol  (periplasm)

11. Inulin degradation, extracellular, periplasmatic
   25 H2O + Chicory inulin => 25 D-Fructose + Kestopentaose (4 fru, 1 glc inulin-type fructo-oligosaccharide)  (periplasm)

12. Pectic galactan (potato) diffusion periplasmatic
   Pectic galactan (potato), gal: arab-L: rmn: galur = 78: 9: 4: 9 (www.megazyme.com). Assumed to consist of 100 sugars per macromo... <Preview truncated at 128 characters> [extracellular space] <=> Pectic galactan (potato), gal: arab-L: rmn: galur = 78: 9: 4: 9 (www.megazyme.com). Assumed to consist of 100 sugars per macromo... <Preview truncated at 128 characters> [periplasm]

13. Pectic galactan (potato) degradation, extracellular, periplasmatic
   99 H2O + Pectic galactan (potato), gal: arab-L: rmn: galur = 78: 9: 4: 9 (www.megazyme.com). Assumed to consist of 100 sugars per macromo... <Preview truncated at 128 characters> => 2 Acetate + 9 L-arabinose + 78 D-Galactose + 9 D-Galacturonate + 2 methanol + 4 L-Rhamnose  (periplasm)

14. Pectin degradation, periplasmatic
   390 H2O + H+ + pectins => 390 D-Galacturonate + 195 methanol  (periplasm)

15. Rhamnogalacturonan II degradation, extracellular, periplasmatic
   52 H2O + Wine rhamnogalacturonan II, MW ~ 5-10 kDa, 37% galur, 16% rmn, 3% fuc-L, 11% arab-L, 6% gal, 5% glcur, 4% 2omfuc, 3% 2omxyl, 6% ... <Preview truncated at 128 characters> => 2 2-o-methylfucose (rare sugar in rhamnogalacturonan II) + 2 2-O-methylxylose (rare sugar in rhamnogalacturonan II) + 2 3-deoxy-d-lyxo-heptulosaric acid (rare sugar in rhamnogalacturonan II) + Aceric acid (3-C-carboxy-5-deoxy-l-xylose) (rare sugar in rhamnogalacturonan II) + 3 D-Apiose (rare sugar in rhamnogalacturonan II) + 6 L-arabinose + 2 L-fucose + 3 D-Galactose + 19 D-Galacturonate + 3 D-glucuronate + 2 3-Deoxy-D-manno-2-octulosonate + 8 L-Rhamnose  (periplasm)

16. Rhamnogalacturonan I degradation, extracellular, periplasmatic
   979 H2O + Potato rhamnogalacturonan I, MW assumed ~200000, 62 galur, 20 rmn, 12 gal, 3 arab-L, 1 xyl-D (www.megazyme.com, PMID: 16661590) => 30 L-arabinose + 120 D-Galactose + 620 D-Galacturonate + 200 L-Rhamnose + 10 aldehydo-D-xylose  (periplasm)

17. a-galactosidase (stachyose), EC 3.2.1.22
   H2O + Stachyose <=> D-Galactose + Raffinose  (cytosol)
   Genes: 702443.3.peg.1941 or (702443.3.peg.2942 and 702443.3.peg.2943 and 702443.3.peg.2945) or 702443.3.peg.3858 or 702443.3.peg.3873
   MetaNetX MNXR35877

18. Raffinose galactohydrolase, EC 3.2.1.22
   H2O + Raffinose => D-Galactose + Sucrose  (cytosol)
   Genes: 702443.3.peg.1941 or (702443.3.peg.2942 and 702443.3.peg.2943 and 702443.3.peg.2945) or 702443.3.peg.3858 or 702443.3.peg.3873
   MetaNetX MNXR32322

19. sucrose hydrolyzing enzyme, EC 3.2.1.26
   H2O + Sucrose => D-Fructose + D-glucose  (cytosol)
   MetaNetX MNXR93687

20. raffinose hydrolyzing enzyme, EC 3.2.1.26
   H2O + Raffinose => D-Fructose + Melibiose  (cytosol)
   Genes: 702443.3.peg.4559
   MetaNetX MNXR84097

21. a-galactosidase (melibiose), EC 3.2.1.22
   H2O + Melibiose => D-Galactose + D-glucose  (cytosol)
   Genes: 702443.3.peg.1941 or (702443.3.peg.2942 and 702443.3.peg.2943 and 702443.3.peg.2945) or 702443.3.peg.3858 or 702443.3.peg.3873
   MetaNetX MNXR93706

Genes: 702443.3.peg.1941, 702443.3.peg.2942, 702443.3.peg.2943, 702443.3.peg.2945, 702443.3.peg.3858, 702443.3.peg.3873, 702443.3.peg.4559